Histidine metabolism in [Eubacterium] sp. Marseille-P5640 (metagenomic species pangenome msp_0479)
Subsystem of Gut microbiome atlas model msp_0479, a genome-scale metabolic model of [Eubacterium] sp. Marseille-P5640 (metagenomic species pangenome msp_0479). It holds 4 reactions.
The model file names no subsystems; reactions are grouped by the subsystem or pathway that their identifiers have in BiGG, VMH, KEGG or MetaCyc, so a group may be only a fragment of its pathway.

reaction | equation | compartment | EC | gene rule | PMID
1-(5-Phospho-D-ribosyl)-ATP:pyrophosphate phosphoribosyl-transferase | ATP + PRPP → PPi + Phosphoribosyl-ATP | cytosol | 2.4.2.17 | - | -
4-imidazolone-5-propanoate amidohydrolase | H2O + 4-Imidazolone-5-propanoate → N-Formimino-L-glutamate | cytosol | 3.5.2.7 | - | -
L-Histidinol-phosphate phosphohydrolase | H2O + L-histidinol-phosphate → Phosphate + H+ + L-Histidinol | cytosol | 3.1.3.15 | - | -
Imidazole acetaldehyde:NAD+ oxidoreductase | H2O + NAD + Imidazole acetaldehyde → NADH + 2 H+ + 4-Imidazoleacetate | cytosol | 1.2.1.3 | - | -